One subsystem of Oscillatoria-nigro-viridis (paromita98/RECONSTRUCTION-OF-GENOME-SCALE-METABOLIC-MODEL), a genome-scale metabolic model of an organism or community that the file does not name: 6 reactions and 3 genes.

- H2O + Dodecanoyl-ACP → H+ + ACP + ddca in the cytosol. Dodecanoyl-[acyl-carrier-protein] hydrolase (EC 3.1.2.21), encoded by NC_019729_1_3265960_3268197 or NC_019729_1_4676274_4674046 or NC_019763_1_259536_257080.
- H2O + Decanoyl-ACP → H+ + ACP + Decanoate in the cytosol. fatty-acyl-ACP hydrolase (EC 3.1.2.14), no gene assigned.
- H2O + Myristoyl-ACP → H+ + ACP + Myristic acid in the cytosol. fatty-acyl-ACP hydrolase (EC 3.1.2.14), no gene assigned.
- H2O + Octanoyl-ACP → H+ + ACP + octanoate in the cytosol. fatty-acyl-ACP hydrolase (EC 3.1.2.14), no gene assigned.
- H2O + Octadecanoyl-ACP → H+ + ACP + ocdca in the cytosol. fatty-acyl-ACP hydrolase (EC 3.1.2.14), no gene assigned.
- H2O + Stearoyl-[acyl-carrier protein] → H+ + ACP + ocdca in the cytosol. RXN-9548 (EC 3.1.2.14), no gene assigned.

Genes: NC_019729_1_3265960_3268197, NC_019729_1_4676274_4674046, NC_019763_1_259536_257080

Subsystem: palmitoleate biosynthesis II (plants and bacteria)